Ubiquinone and other terpenoid-quinone biosynthesis in Helicobacter pylori P12
Subsystem of 570508.6 (emmamglass/PATHGENN), a genome-scale metabolic model of Helicobacter pylori P12. It holds 18 reactions and 12 genes.
The model file names no subsystems; reactions are grouped by the subsystem or pathway that their identifiers have in BiGG, VMH, KEGG or MetaCyc, so a group may be only a fragment of its pathway.
Identifiers like hpp:HPP12_0685 are KEGG genes, often of other species, which seem to stand in for this genome's matching genes.

reaction | equation | compartment | EC | gene rule | PMID
rxn37937_c: Tyrosine Transaminase | L-Tyrosine + 2-Oxoglutarate <-> p-hydroxyphenylpyruvate + L-Glutamate | cytosol | 2.6.1.1, 2.6.1.5, 2.6.1.57 | hpp:HPP12_0685 | -
rxn15783_c: R08774 | 2-Polyprenyl-6-methoxy-1,4-benzoquinone + S-Adenosyl-L-methionine <-> 2-Polyprenyl-3-methyl-6-methoxy-1,4-benzoquinone + S-Adenosyl-homocysteine + H+ | cytosol | 2.1.1.201 | ccha:ELD05_13145 or hpp:HPP12_1461 | -
rxn06831_c: S-Adenosyl-L-Methione:Demethylmenaquinone Methyltransferase | 2dmmq7 + S-Adenosyl-L-methionine <-> mql7 + S-Adenosyl-homocysteine + H+ | cytosol | 2.1.1.163 | ccha:ELD05_13145 or hpp:HPP12_1461 | -
rxn16584_c: S-adenosyl-L-methione:demethylmenaquinol methyltransferase | Demethylmenaquinol + S-Adenosyl-L-methionine <-> Menaquinol + S-Adenosyl-homocysteine + H+ | cytosol | 2.1.1.163 | ccha:ELD05_13145 or hpp:HPP12_1461 | -
rxn32357_c: R05614 | 2-Octaprenyl-3-methyl-5-hydroxy-6-methoxy-1,4-benzoquinone + S-Adenosyl-L-methionine <-> Ubiquinone-8 + S-Adenosyl-homocysteine + 3 H+ | cytosol | 2.1.1.64 | bmar:HF888_06460 | -
rxn03395_c: S-Adenosyl-L-Methionine:3-(All-Trans-Octaprenyl)Benzene-1,2-Diol 2-O-Methyltransferase | 2-Octaprenyl-6-hydroxyphenol + S-Adenosyl-L-methionine <-> 2-Octaprenyl-6-methoxyphenol + S-Adenosyl-homocysteine + H+ | cytosol | 2.1.1.222 | bmar:HF888_06460 | -
rxn33220_c: S-Adenosyl-L-Methionine:3-Polyprenylcatechol 1-O-Methyltransferase; | 3-Polyprenylcatechol + S-Adenosyl-L-methionine <-> 2-Polyprenyl-6-methoxyphenol + S-Adenosyl-homocysteine + H+ | cytosol | 2.1.1.-, 2.1.1.222 | bmar:HF888_06460 | -
rxn15785_c: R08781 | 2-Polyprenyl-3-methyl-5-hydroxy-6-methoxy-1,4-benzoquinone + S-Adenosyl-L-methionine <-> S-Adenosyl-homocysteine + Q | cytosol | 2.1.1.114, 2.1.1.64 | bmar:HF888_06460 | -
rxn11156_c: Nadh:Menaquinone Oxidoreductase | NADH + H+ + mql7 <-> NAD + Menaquinol | cytosol | 1.6.5.2 | meth:MBMB1_1731 | -
rxn03397_c | 2-Octaprenyl-6-methoxy-1,4-benzoquinone + S-Adenosyl-L-methionine -> 2-Octaprenyl-3-methyl-6-methoxy-1,4-benzoquinone + S-Adenosyl-homocysteine + H+ | cytosol | 2.1.1.201 | ccha:ELD05_13145 or hpp:HPP12_1461 | -
rxn04674_c: rxn04674 | Demethylphylloquinone + S-Adenosyl-L-methionine -> Vitamin K1 + S-Adenosyl-homocysteine + H+ | cytosol | 2.1.1.163 | ccha:ELD05_13145 or hpp:HPP12_1461 | -
rxn15754_c: R08588 | Dehypoxanthine futalosine -> Cyclic de-hypoxanthine futalosine + 2 H+ | cytosol | 1.21.-.- | hpp:HPP12_0669 or saf:SULAZ_1656 | -
rxn33766_c: 4-hydroxy-3-polyprenylbenzoate carboxy-lyase | 2-Polyprenylphenol + CO2 <-> 4-Hydroxy-3-polyprenylbenzoate + H+ | cytosol | 4.1.1.- | hpp:HPP12_1024 or hpa:HPAG1_1437 | -
rxn11643_c: Polyisopentenylpyrolinate:4-hydroxybenzoate nonaprenyltransferase | Polyprenyl diphosphate + 4-Hydroxybenzoate <-> PPi + H+ + 4-Hydroxy-3-polyprenylbenzoate | cytosol | 2.5.1.-, 2.5.1.39 | hpp:HPP12_1359 | -
rxn00965_c: 4-Hydroxybenzoyl-CoA hydrolase | 4-Hydroxybenzoyl-CoA + H2O -> CoA + H+ + 4-Hydroxybenzoate | cytosol | 3.1.2.23 | ebh:BSEPE_1076 | -
rxn03893_c: All-Trans-Octaprenyl-Diphosphate:4-Hydroxybenzoate 3-Octaprenyltransferase | 4-Hydroxybenzoate + Farnesylfarnesylgeraniol -> 3-Octaprenyl-4-hydroxybenzoate + PPi + H+ | cytosol | 2.5.1.-, 2.5.1.39 | hpp:HPP12_1359 | -
rxn23800_c: RXN-2562 | delta-Tocopherol + S-Adenosyl-L-methionine -> beta-Tocopherol + S-Adenosyl-homocysteine + H+ | cytosol | 2.1.1.95 | moc:BB934_00915 | -
rxn27334_c: S-adenosyl-L-methionine:gamma-tocopherol 5-O-methyltransferase | gamma-Tocopherol + S-Adenosyl-L-methionine -> Vitamin E + S-Adenosyl-homocysteine + H+ | cytosol | 2.1.1.95 | moc:BB934_00915 | -

Genes: hpp:HPP12_0685, ccha:ELD05_13145, hpp:HPP12_1461, hpp:HPP12_0669, saf:SULAZ_1656, bmar:HF888_06460, hpp:HPP12_1024, hpa:HPAG1_1437, ebh:BSEPE_1076, meth:MBMB1_1731, hpp:HPP12_1359, moc:BB934_00915